# Riboflavin metabolism - Streptococcus agalactiae 2-22 (serotype Ib)
KEGG pathway sagl00740
Organism: Streptococcus agalactiae 2-22 (serotype Ib) (Prokaryotes > Bacteria > Bacilli > Streptococcus)
Projected from a reference pathway through KEGG orthologs, so not all of it need apply to this organism.
Class: Metabolism > Metabolism of cofactors and vitamins

[Riboflavin biosynthesis, plants and bacteria, GTP => riboflavin/FMN/FAD (module M00125, complete in this genome)]
1. GTP => 2,5-Diamino-6-(5-phospho-D-ribosylamino)pyrimidin-4(3H)-one. GTP + 4 H2O <=> Formate + 2,5-Diamino-6-(5-phospho-D-ribosylamino)pyrimidin-4(3H)-one + 2 Orthophosphate (R00425, EC 3.5.4.25). Catalysed by 3,4-dihydroxy 2-butanone 4-phosphate synthase / GTP cyclohydrolase II: ribBA (GBS222_0621).
2. 2,5-Diamino-6-(5-phospho-D-ribosylamino)pyrimidin-4(3H)-one => 5-Amino-6-(5'-phosphoribosylamino)uracil. 2,5-Diamino-6-(5-phospho-D-ribosylamino)pyrimidin-4(3H)-one + H2O <=> 5-Amino-6-(5'-phosphoribosylamino)uracil + Ammonia (R03459, EC 3.5.4.26). Catalysed by diaminohydroxyphosphoribosylaminopyrimidine deaminase / 5-amino-6-(5-phosphoribosylamino)uracil reductase: ribD (GBS222_0619).
3. 5-Amino-6-(5'-phosphoribosylamino)uracil => 5-Amino-6-(5'-phospho-D-ribitylamino)uracil. 5-Amino-6-(5'-phospho-D-ribitylamino)uracil + NADP+ <=> 5-Amino-6-(5'-phosphoribosylamino)uracil + NADPH + H+ (R03458, EC 1.1.1.193). Catalysed by diaminohydroxyphosphoribosylaminopyrimidine deaminase / 5-amino-6-(5-phosphoribosylamino)uracil reductase: ribD.
4. 5-Amino-6-(5'-phospho-D-ribitylamino)uracil => 5-Amino-6-(1-D-ribitylamino)uracil. 5-Amino-6-(5'-phospho-D-ribitylamino)uracil + H2O <=> 5-Amino-6-(1-D-ribitylamino)uracil + Orthophosphate (R07280, EC 3.1.3.104). Catalysed by 5-amino-6-(5-phospho-D-ribitylamino)uracil phosphatase: GBS222_0118.
5. New starting compound: D-Ribulose 5-phosphate => L-3,4-Dihydroxybutan-2-one 4-phosphate. D-Ribulose 5-phosphate <=> L-3,4-Dihydroxybutan-2-one 4-phosphate + Formate (R07281, EC 4.1.99.12). Catalysed by 3,4-dihydroxy 2-butanone 4-phosphate synthase / GTP cyclohydrolase II: ribBA.
6. 5-Amino-6-(1-D-ribitylamino)uracil + L-3,4-Dihydroxybutan-2-one 4-phosphate => 6,7-Dimethyl-8-(D-ribityl)lumazine. 5-Amino-6-(1-D-ribitylamino)uracil + L-3,4-Dihydroxybutan-2-one 4-phosphate <=> 6,7-Dimethyl-8-(D-ribityl)lumazine + 2 H2O + Orthophosphate (R04457, EC 2.5.1.78). Catalysed by 6,7-dimethyl-8-ribityllumazine synthase: ribH (GBS222_0622).
7. 6,7-Dimethyl-8-(D-ribityl)lumazine => Riboflavin. 2 6,7-Dimethyl-8-(D-ribityl)lumazine <=> Riboflavin + 5-Amino-6-(1-D-ribitylamino)uracil (R00066, EC 2.5.1.9). Catalysed by riboflavin synthase: ribE (GBS222_0620).
8. Riboflavin => FMN. ATP + Riboflavin <=> ADP + FMN (R00549, EC 2.7.1.26). Catalysed by riboflavin kinase / FMN adenylyltransferase: ribF (GBS222_0840).
9. FMN => FAD. ATP + FMN <=> Diphosphate + FAD (R00161, EC 2.7.7.2). Catalysed by riboflavin kinase / FMN adenylyltransferase: ribF.

[Further reactions]
Dimethylallyl diphosphate => Dimethylallyl phosphate. Dimethylallyl diphosphate + H2O <=> Dimethylallyl phosphate + Orthophosphate (R12896, EC 3.6.1.-). Catalysed by ADP-ribose diphosphatase: GBS222_1275.
Prenol => Dimethylallyl phosphate. Prenol + ATP <=> Dimethylallyl phosphate + ADP (R12897, EC 2.7.1.-). Catalysed by hydroxyethylthiazole kinase: thiM (GBS222_0712).

[Modules complete in this genome]
Riboflavin biosynthesis, plants and bacteria, GTP => riboflavin/FMN/FAD (M00125)
